SRR9220065.asm1 (Gibbons-Lab/2021_microbiome_course_data): Cell Envelope Biosynthesis
Organism: an organism or community that the file does not name
53 reactions and 40 genes.
The model file names no subsystems; reactions are grouped by the subsystem or pathway that their identifiers have in BiGG, VMH, KEGG or MetaCyc, so a group may be only a fragment of its pathway.

- (R)-3-Hydroxyoctanoyl-[acyl-carrier protein] -> H2O + Trans-Oct-2-enoyl-[acyl-carrier protein] in the cytosol. 3-hydroxyacyl-[acyl-carrier-protein] dehydratase (n-C8:0) (EC 2.3.1.-, 2.3.1.85, 2.3.1.86, 4.2.1.58, 4.2.1.59, 4.2.1.61), encoded by k141_338_14 or k141_692_226. KEGG R04537; MetaNetX MNXR94888.
- H+ + NADH + Trans-Oct-2-enoyl-[acyl-carrier protein] -> NAD+ + Octanoyl-ACP (n-C8:0ACP) in the cytosol. Enoyl-[acyl-carrier-protein] reductase (NADH) (n-C8:0) (EC 2.3.1.-), encoded by k141_160_76. MetaNetX MNXR97867.
- H2O + Octanoyl-ACP (n-C8:0ACP) -> Acyl carrier protein + H+ + Octanoate (n-C8:0) in the cytosol. Fatty-acyl-ACP hydrolase (EC 3.1.2.21), encoded by k141_361_93. MetaNetX MNXR99125.
- Acyl carrier protein + ATP + Tetradecenoate (n-C14:1) -> AMP + Diphosphate + Cis-tetradec-7-enoyl-[acyl-carrier protein] (n-C14:1) in the cytosol. Acyl-[acyl-carrier-protein] synthetase  (n-C14:1) (EC 6.2.1.20), encoded by k141_493_29 or (k141_493_29 and k141_692_102). MetaNetX MNXR95141.
- H2O + Cis-tetradec-7-enoyl-[acyl-carrier protein] (n-C14:1) -> Acyl carrier protein + H+ + Tetradecenoate (n-C14:1) in the cytosol. Fatty-acyl-ACP hydrolase (EC 3.1.2.14), encoded by k141_361_93. MetaNetX MNXR99093.
- Acyl carrier protein + ATP + Hexadecenoate (n-C16:1) -> AMP + Cis-hexadec-9-enoyl-[acyl-carrier protein] (n-C16:1) + Diphosphate in the cytosol. Acyl-[acyl-carrier-protein] synthetase  (n-C16:1), encoded by k141_493_29 or (k141_493_29 and k141_692_102). MetaNetX MNXR95143.
- H2O + Cis-hexadec-9-enoyl-[acyl-carrier protein] (n-C16:1) -> Acyl carrier protein + H+ + Hexadecenoate (n-C16:1) in the cytosol. Fatty-acyl-ACP hydrolase (EC 3.1.2.14), encoded by k141_361_93. MetaNetX MNXR99103.
- Acyl carrier protein + ATP + Dodecanoate (n-C12:0) -> AMP + Dodecanoyl-ACP (n-C12:0ACP) + Diphosphate in the cytosol. Acyl-[acyl-carrier-protein] synthetase  (n-C12:0) (EC 6.2.1.), encoded by k141_493_29 or (k141_493_29 and k141_692_102). MetaNetX MNXR95146.
- Dodecanoyl-ACP (n-C12:0ACP) + H2O -> Acyl carrier protein + Dodecanoate (n-C12:0) + H+ in the cytosol. Fatty-acyl-ACP hydrolase (EC 3.1.2.21), encoded by k141_361_93. MetaNetX MNXR99087.
- Acyl carrier protein + ATP + Octanoate (n-C8:0) -> AMP + Octanoyl-ACP (n-C8:0ACP) + Diphosphate in the cytosol. Acyl-[acyl-carrier-protein] synthetase  (n-C8:0) (EC 6.2.1.), encoded by k141_493_29 or (k141_493_29 and k141_692_102). MetaNetX MNXR95148.
- H+ + NADPH + Trans-Oct-2-enoyl-[acyl-carrier protein] -> NADP+ + Octanoyl-ACP (n-C8:0ACP) in the cytosol. Enoyl-[acyl-carrier-protein] reductase (NADPH) (n-C8:0) (EC 2.3.1.86), encoded by k141_160_76. MetaNetX MNXR97868.
- 2 D-Alanine + ATP <-> ADP + D-Alanyl-D-alanine + H+ + Phosphate in the cytosol. D-alanine-D-alanine ligase (reversible) (EC 6.3.2.4), encoded by k141_338_99 or k141_361_115. Rhea 11224, 11225; KEGG R01150; MetaNetX MNXR95678.
- D-Alanyl-D-alanine + ATP + UDP-N-acetylmuramoyl-L-alanyl-D-gamma-glutamyl-meso-2,6-diaminopimelate -> ADP + H+ + Phosphate + UDP-N-acetylmuramoyl-L-alanyl-D-glutamyl-meso-2,6-diaminopimeloyl-D-alanyl-D-alanine in the cytosol. UDP-N-acetylmuramoyl-L-alanyl-D-glutamyl-meso-2,6-diaminopimeloyl-D-alanyl-D-alanine synthetase (EC 6.3.2.10), encoded by k141_338_105. MetaNetX MNXR105094.
- Undecaprenyl phosphate + UDP-N-acetylmuramoyl-L-alanyl-D-glutamyl-meso-2,6-diaminopimeloyl-D-alanyl-D-alanine -> Undecaprenyl-diphospho-N-acetylmuramoyl-L-alanyl-D-glutamyl-meso-2,6-diaminopimeloyl-D-alanyl-D-alanine + UMP in the cytosol. Phospho-N-acetylmuramoyl-pentapeptide-transferase (meso-2,6-diaminopimelate) (EC 2.7.8.13), encoded by k141_338_104. MetaNetX MNXR102373.
- UDP-N-acetyl-D-glucosamine + Undecaprenyl-diphospho-N-acetylmuramoyl-L-alanyl-D-glutamyl-meso-2,6-diaminopimeloyl-D-alanyl-D-alanine -> H+ + Undecaprenyl-diphospho-N-acetylmuramoyl-(N-acetylglucosamine)-L-ala-D-glu-meso-2,6-diaminopimeloyl-D-ala-D-ala + UDP in the cytosol. UDP-N-acetylglucosamine-N-acetylmuramyl-(pentapeptide)pyrophosphoryl-undecaprenol N-acetylglucosamine transferase (EC 2.4.1.227), encoded by k141_338_101. Rhea 31227, 31228; KEGG R05032, R06174; MetaNetX MNXR139325.
- Ethanolamine -> Acetaldehyde + Ammonium in the cytosol. Ethanolamine ammonia-lyase (EC 4.3.1.7), encoded by k141_320_144 or (k141_320_144 and k141_320_145). Rhea 15313, 15314; KEGG R00749; MetaNetX MNXR97968.
- ATP [cytosol] + CoA [cytosol] + Decanoate (n-C10:0) [periplasm] + H+ [periplasm] -> AMP [cytosol] + Decanoyl-CoA (n-C10:0CoA) [cytosol] + H+ [cytosol] + Diphosphate [cytosol]. Fatty-acid-CoA ligase (decanoate transport via vectoral Co-A coupling), encoded by k141_598_6 or k141_733_101 or k141_733_572. MetaNetX MNXR99142.
- Decanoyl-CoA (n-C10:0CoA) + H2O -> CoA + Decanoate (n-C10:0) + H+ in the cytosol. Fatty-acid-CoA thioesterase (decanoate) (EC 3.1.2.2), encoded by k141_361_45. MetaNetX MNXR99127.
- ATP [cytosol] + CoA [cytosol] + Dodecanoate (n-C12:0) [periplasm] + H+ [periplasm] -> AMP [cytosol] + Dodecanoyl-CoA (n-C12:0CoA) [cytosol] + H+ [cytosol] + Diphosphate [cytosol]. Fatty-acid-CoA ligase (dodecanoate transport via vectoral Co-A coupling), encoded by k141_598_6 or k141_733_101 or k141_733_572. MetaNetX MNXR99144.
- Dodecanoyl-CoA (n-C12:0CoA) + H2O -> CoA + Dodecanoate (n-C12:0) + H+ in the cytosol. Fatty-acid-CoA thioesterase (dodecanoate) (EC 3.1.2.2), encoded by k141_361_45. MetaNetX MNXR99128.
- ATP [cytosol] + CoA [cytosol] + H+ [periplasm] + Tetradecanoate (n-C14:0) [periplasm] -> AMP [cytosol] + H+ [cytosol] + Diphosphate [cytosol] + Tetradecanoyl-CoA (n-C14:0CoA) [cytosol]. Fatty-acid-CoA ligase (tetradecanoate transport via vectoral Co-A coupling), encoded by k141_598_6 or k141_733_101 or k141_733_572. MetaNetX MNXR99147.
- H2O + Tetradecanoyl-CoA (n-C14:0CoA) -> CoA + H+ + Tetradecanoate (n-C14:0) in the cytosol. Fatty-acid-CoA thioesterase (tetradecanoate) (EC 3.1.2.2), encoded by k141_361_45. MetaNetX MNXR99129.
- ATP [cytosol] + CoA [cytosol] + H+ [periplasm] + Tetradecenoate (n-C14:1) [periplasm] -> AMP [cytosol] + H+ [cytosol] + Diphosphate [cytosol] + Tetradecenoyl-CoA (n-C14:1CoA) [cytosol]. Fatty-acid-CoA ligase (tetradecenoate transport via vectoral Co-A coupling), encoded by k141_598_6 or k141_733_101 or k141_733_572. MetaNetX MNXR99149.
- H2O + Tetradecenoyl-CoA (n-C14:1CoA) -> CoA + H+ + Tetradecenoate (n-C14:1) in the cytosol. Fatty-acid-CoA thioesterase (tetradecenoate), encoded by k141_361_45. MetaNetX MNXR99130.
- ATP [cytosol] + CoA [cytosol] + H+ [periplasm] + Hexadecanoate (n-C16:0) [periplasm] -> AMP [cytosol] + H+ [cytosol] + Palmitoyl-CoA (n-C16:0CoA) [cytosol] + Diphosphate [cytosol]. Fatty-acid-CoA ligase (hexadecanoate transport via vectoral Co-A coupling), encoded by k141_598_6 or k141_733_101 or k141_733_572. Rhea 51716, 51717; MetaNetX MNXR99155.
- H2O + Palmitoyl-CoA (n-C16:0CoA) -> CoA + H+ + Hexadecanoate (n-C16:0) in the cytosol. Fatty-acid-CoA thioesterase (hexadecanoate) (EC 3.1.2.2, 3.1.2.22), encoded by k141_361_45. Rhea 16645, 16646; KEGG R01274; MetaNetX MNXR99131.
- ATP [cytosol] + CoA [cytosol] + H+ [periplasm] + Hexadecenoate (n-C16:1) [periplasm] -> AMP [cytosol] + H+ [cytosol] + Hexadecenoyl-CoA (n-C16:1CoA) [cytosol] + Diphosphate [cytosol]. Fatty-acid-CoA ligase (hexadecenoate transport via vectoral Co-A coupling), encoded by k141_598_6 or k141_733_101 or k141_733_572. MetaNetX MNXR99158.
- H2O + Hexadecenoyl-CoA (n-C16:1CoA) -> CoA + H+ + Hexadecenoate (n-C16:1) in the cytosol. Fatty-acid-CoA thioesterase (hexadecenoate), encoded by k141_361_45. MetaNetX MNXR99132.
- ATP [cytosol] + CoA [cytosol] + H+ [periplasm] + Octadecanoate (n-C18:0) [periplasm] -> AMP [cytosol] + H+ [cytosol] + Diphosphate [cytosol] + Stearoyl-CoA (n-C18:0CoA) [cytosol]. Fatty-acid-CoA ligase (octadecanoate transport via vectoral Co-A coupling), encoded by k141_598_6 or k141_733_101 or k141_733_572. Rhea 51720, 51721; MetaNetX MNXR99167.
- H2O + Stearoyl-CoA (n-C18:0CoA) -> CoA + H+ + Octadecanoate (n-C18:0) in the cytosol. Fatty-acid-CoA thioesterase (octadecanoate) (EC 3.1.2.2), encoded by k141_361_45. Rhea 30139, 30140; KEGG R08174; MetaNetX MNXR99133.
- ATP [cytosol] + CoA [cytosol] + H+ [periplasm] + Octadecenoate (n-C18:1) [periplasm] -> AMP [cytosol] + H+ [cytosol] + Octadecenoyl-CoA (n-C18:1CoA) [cytosol] + Diphosphate [cytosol]. Fatty-acid-CoA ligase (octadecenoate transport via vectoral Co-A coupling), encoded by k141_598_6 or k141_733_101 or k141_733_572. MetaNetX MNXR99173.
- H2O + Octadecenoyl-CoA (n-C18:1CoA) -> CoA + H+ + Octadecenoate (n-C18:1) in the cytosol. Fatty-acid-CoA thioesterase (octadecenoate), encoded by k141_361_45. MetaNetX MNXR99134.
- ATP [cytosol] + CoA [cytosol] + H+ [periplasm] + Hexanoate (n-C6:0) [periplasm] -> AMP [cytosol] + H+ [cytosol] + Hexanoyl-CoA (n-C6:0CoA) [cytosol] + Diphosphate [cytosol]. Fatty-acid-CoA ligase (hexanoate transport via vectoral Co-A coupling), encoded by k141_598_6 or k141_733_101 or k141_733_572. MetaNetX MNXR99204.
- H2O + Hexanoyl-CoA (n-C6:0CoA) -> CoA + H+ + Hexanoate (n-C6:0) in the cytosol. Fatty-acid-CoA thioesterase (hexanoate), encoded by k141_361_45. MetaNetX MNXR99139.
- ATP [cytosol] + CoA [cytosol] + H+ [periplasm] + Octanoate (n-C8:0) [periplasm] -> AMP [cytosol] + H+ [cytosol] + Octanoyl-CoA (n-C8:0CoA) [cytosol] + Diphosphate [cytosol]. Fatty-acid-CoA ligase (octanoate transport via vectoral Co-A coupling), encoded by k141_598_6 or k141_733_101 or k141_733_572. Rhea 51824, 51825; MetaNetX MNXR99206.
- H2O + Octanoyl-CoA (n-C8:0CoA) -> CoA + H+ + Octanoate (n-C8:0) in the cytosol. Fatty-acid-CoA thioesterase (octanoate), encoded by k141_361_45. Rhea 30143, 30144; MetaNetX MNXR99140.
- Acetyl-CoA + D-Glucosamine 1-phosphate -> N-Acetyl-D-glucosamine 1-phosphate + CoA + H+ in the cytosol. Glucosamine-1-phosphate N-acetyltransferase (EC 2.3.1.157, 2.3.1.4), encoded by k141_499_178. MetaNetX MNXR99841.
- N-Acetyl-D-glucosamine 1-phosphate + H+ + UTP -> Diphosphate + UDP-N-acetyl-D-glucosamine in the cytosol. UDP-N-acetylglucosamine diphosphorylase (EC 2.7.7.23), encoded by k141_499_178. MetaNetX MNXR105033.
- Phosphoenolpyruvate + UDP-N-acetyl-D-glucosamine -> Phosphate + UDP-N-acetyl-3-O-(1-carboxyvinyl)-D-glucosamine in the cytosol. UDP-N-acetylglucosamine 1-carboxyvinyltransferase (EC 2.5.1.7), encoded by k141_252_85. Rhea 18681, 18682; KEGG R00660; MetaNetX MNXR105032.
- H+ + NADPH + UDP-N-acetyl-3-O-(1-carboxyvinyl)-D-glucosamine -> NADP+ + UDP-N-acetylmuramate in the cytosol. UDP-N-acetylenolpyruvoylglucosamine reductase (EC 1.3.1.98), encoded by k141_667_141 or k141_71_4. Rhea 12248, 12249; KEGG R03192; MetaNetX MNXR141027.
- L-Alanine + ATP + UDP-N-acetylmuramate -> ADP + H+ + Phosphate + UDP-N-acetylmuramoyl-L-alanine in the cytosol. UDP-N-acetylmuramoyl-L-alanine synthetase (EC 6.3.2.8), encoded by k141_338_100 or k141_797_51. Rhea 23372, 23373; KEGG R03193; MetaNetX MNXR141024.
- ATP + D-Glutamate + UDP-N-acetylmuramoyl-L-alanine -> ADP + H+ + Phosphate + UDP-N-acetylmuramoyl-L-alanyl-D-glutamate in the cytosol. UDP-N-acetylmuramoyl-L-alanyl-D-glutamate synthetase (EC 6.3.2.9), encoded by k141_338_103. Rhea 16429, 16430; KEGG R02783; MetaNetX MNXR105038.
- Meso-2,6-Diaminoheptanedioate + ATP + UDP-N-acetylmuramoyl-L-alanyl-D-glutamate -> ADP + H+ + Phosphate + UDP-N-acetylmuramoyl-L-alanyl-D-gamma-glutamyl-meso-2,6-diaminopimelate in the cytosol. UDP-N-acetylmuramoyl-L-alanyl-D-glutamyl-meso-2,6-diaminopimelate synthetase (EC 6.3.2.13), encoded by k141_338_106. MetaNetX MNXR105013.
- D-Glucose 1-phosphate + H+ + UTP -> Diphosphate + UDPglucose in the cytosol. UTP-glucose-1-phosphate uridylyltransferase (irreversible) (EC 2.7.7.64, 2.7.7.9), encoded by k141_160_19 or k141_565_2 or (k141_160_19 and k141_733_322). Rhea 19889, 19890; KEGG R00289; MetaNetX MNXR143121.
- D-Fructose 6-phosphate + L-Glutamine -> D-Glucosamine 6-phosphate + L-Glutamate in the cytosol. Glutamine-fructose-6-phosphate transaminase (EC 2.6.1.16), encoded by k141_499_177. MetaNetX MNXR100107.
- D-Glucosamine 1-phosphate <-> D-Glucosamine 6-phosphate in the cytosol. Phosphoglucosamine mutase (EC 5.4.2.10), encoded by k141_252_98. Rhea 23424, 23425; KEGG R02060; MetaNetX MNXR102526.
- D-Glutamate <-> L-Glutamate in the cytosol. Glutamate racemase (EC 5.1.1.3), encoded by k141_36_2. Rhea 12813, 12814; KEGG R00260; MetaNetX MNXR100288.
- H2O + 1D-myo-Inositol 1-phosphate -> Myo-Inositol + Phosphate in the cytosol. Myo-inositol 1-phosphatase (EC 3.1.3.25), encoded by k141_320_55 or k141_797_67. Rhea 27670, 27671; KEGG R01185; MetaNetX MNXR101570.
- H2O + Undecaprenyl diphosphate -> H+ + Phosphate + Undecaprenyl phosphate in the cytosol. Undecaprenyl-diphosphatase, encoded by k141_160_65 or k141_667_64 or k141_692_380. Rhea 17069, 17070; MetaNetX MNXR105042.
- H2O + Undecaprenyl diphosphate -> H+ + Phosphate + Undecaprenyl phosphate in the extracellular space. Undecaprenyl-diphosphatase (periplasm), encoded by k141_667_64. Rhea 17069, 17070; MetaNetX MNXR105042.
- GDP-D-mannose + H2O -> GDP + H+ + D-Mannose in the cytosol. GDP-mannose mannosyl hydrolase, encoded by k141_733_331. Rhea 28102, 28103; MetaNetX MNXR100091.
- GDP-D-mannose + H2O -> GMP + 2 H+ + D-Mannose 1-phosphate in the cytosol. GDP-mannose phyrophosphatase (EC 3.6.1.-, 3.6.1.21), encoded by k141_320_127. Rhea 27978, 27979; KEGG R00881; MetaNetX MNXR100092.
- GDP + H+ + D-Mannose 1-phosphate -> GDP-D-mannose + Phosphate in the cytosol. Mannose-1-phosphate guanylyltransferase (GDP) (EC 2.7.7.22), encoded by k141_565_2 or k141_733_313 or k141_733_329. Rhea 12905, 12906; KEGG R00883; MetaNetX MNXR101376.

Genes: k141_338_14, k141_692_226, k141_493_29, k141_692_102, k141_338_99, k141_361_115, k141_160_76, k141_320_144, k141_320_145, k141_361_93, k141_361_45, k141_598_6, k141_733_101, k141_733_572, k141_499_178, k141_160_19, k141_565_2, k141_733_322, k141_733_331, k141_320_127, k141_499_177, k141_36_2, k141_733_313, k141_733_329, k141_320_55, k141_797_67, k141_338_104, k141_252_98, k141_338_106, k141_252_85, k141_338_101, k141_338_103, k141_338_100, k141_797_51, k141_667_141, k141_71_4, k141_160_65, k141_667_64, k141_692_380, k141_338_105